A KEGG organism pathway
Organism: Aeromonas sp. CU5 (Prokaryotes > Bacteria > other Gammaproteobacteria > Aeromonas)
Derived from the reference map by orthology, which does not show that the pathway is active here.

Reaction sequence 1:
1) D-Glucose 1-phosphate => dTDP-glucose. dTTP + D-Glucose 1-phosphate <=> Diphosphate + dTDP-glucose (R02328, EC 2.7.7.24). Catalysed by glucose-1-phosphate thymidylyltransferase: CK911_10525.
2) dTDP-glucose => dTDP-4-oxo-6-deoxy-D-glucose. dTDP-glucose <=> dTDP-4-oxo-6-deoxy-D-glucose + H2O (R06513, EC 4.2.1.46). Catalysed by dTDP-glucose 4,6-dehydratase: rfbB (CK911_10440), rfbB (CK911_10535).
3) dTDP-4-oxo-6-deoxy-D-glucose <=> dTDP-4-dehydro-beta-L-rhamnose (R06514, EC 5.1.3.13). Catalysed by dTDP-4-dehydrorhamnose 3,5-epimerase: rfbC (CK911_10430), rfbC (CK911_10520).
4) dTDP-4-dehydro-beta-L-rhamnose => dTDP-L-rhamnose. dTDP-L-rhamnose + NADP+ <=> dTDP-4-dehydro-beta-L-rhamnose + NADPH + H+ (R02777, EC 1.1.1.133). Catalysed by dTDP-4-dehydrorhamnose reductase: CK911_10435, CK911_10470, CK911_10530.

Further reactions:
* D-Glucose 1-phosphate <=> D-Glucose 6-phosphate (R08639, EC 5.4.2.2). Catalysed by phosphoglucomutase: CK911_09895.
* 1D-myo-Inositol 3-phosphate => myo-Inositol. 1D-myo-Inositol 3-phosphate + H2O <=> myo-Inositol + Orthophosphate (R01187, EC 3.1.3.25). Catalysed by myo-inositol-1(or 4)-monophosphatase: CK911_04545.
* D-Glucose => D-Glucose 6-phosphate. ATP + D-Glucose <=> ADP + D-Glucose 6-phosphate (R00299, EC 2.7.1.2). Catalysed by glucokinase: CK911_10815.

This pathway is Streptomycin biosynthesis - Aeromonas sp. CU5.
KEGG pathway aem00521
Class: Metabolism > Biosynthesis of other secondary metabolites

Streptomycin is an aminocyclitol-aminoglycoside antibiotic produced by Streptomyces griseus. Streptomycin consists of aminocyclitol (streptidine), 6-deoxyhexose (streptose), and N-methyl-L-glucosamine moieties, which are formed by independent biosynthetic pathways. All of the moieties are derived from D-glucose. The streptidine moiety is synthesized via myo-inositol, which is then oxidized at C-1 and transaminated to give scyllo-inosamine. After phosphorylation, the compound is transamidinated by arginine. The same procedure is repeated at the C-3 position. The streptose moiety is made from D-glucose via a dTDP-glucose pathway. The exact biosynthetic route for the N-methyl-L-glucosamine moiety is unknown, though the biosynthetic gene cluster have been proposed.

Modules complete in this genome:
* dTDP-L-Rha biosynthesis, Glc-1P => dTDP-L-Rha (M00793)
